Nucleotide sugar metabolism in Bacteroides stercoris CC31F
Subsystem of AGORA2 Bacteroides stercoris CC31F, a genome-scale metabolic model of Bacteroides stercoris CC31F, version 2.01. It holds 7 reactions and 18 genes.

reaction | equation | compartment | EC | gene rule | PMID
AGPGT: GTP:alpha-D-glucose-1-phosphate guanylyltransferase | D-Glucose 1-phosphate + GTP + H+ => GDP-glucose + Diphosphate | cytosol | - | HMPREF1181_RS14845 or WP_016662689.1 | -
DDOGE: CDP-3,6-dideoxy-D-glucose 2-epimerase | CDP-3,6-dideoxy-D-glucose <=> CDP-3,6-dideoxy-D-mannose | cytosol | - | HMPREF1181_RS16960 or HMPREF1181_RS14875 or WP_005653550.1 or WP_016662694.1 | -
G1PAT: ADP:glucose-1-phosphate adenylyltransferase | ADP + D-Glucose 1-phosphate + H+ <=> ADP alpha-D-glucoside(2-) + phosphate | cytosol | - | WP_005654991.1 | -
G1PTT: Glucose-1-Phosphate Thymidylyltransferase | dTTP + D-Glucose 1-phosphate + H+ => dTDP-glucose(2-) + Diphosphate | cytosol | 2.7.7.24 | WP_005657113.1 or HMPREF1181_RS08025 | -
TDPGDH: DTDPglucose 4, 6-Dehydratase | dTDP-glucose(2-) => dTDP-4-dehydro-6-deoxy-alpha-D-glucose(2-) + H2O | cytosol | 4.2.1.46 | WP_005657111.1 or HMPREF1181_RS08020 or WP_016662748.1 or HMPREF1181_RS16735 | -
R5PAT: ADP:D-ribose-5-phosphate adenylyltransferase | ADP + H+ + alpha-D-Ribose 5-phosphate <=> ADPribose + phosphate | cytosol | - | HMPREF1181_RS04360 or HMPREF1181_RS04365 or WP_016661298.1 | -
R5PPT: ATP:D-ribose-5-phosphate 1-phosphotransferase | ATP + alpha-D-Ribose 5-phosphate <=> ADP + H+ + D-Ribose 1,5-bisphosphate | cytosol | - | HMPREF1181_RS09575 or WP_005652974.1 | -

Genes: HMPREF1181_RS14845, WP_016662689.1, HMPREF1181_RS16960, HMPREF1181_RS14875, WP_005653550.1, WP_016662694.1, WP_005654991.1, WP_005657113.1, HMPREF1181_RS08025, HMPREF1181_RS04360, HMPREF1181_RS04365, WP_016661298.1, HMPREF1181_RS09575, WP_005652974.1, WP_005657111.1, HMPREF1181_RS08020, WP_016662748.1, HMPREF1181_RS16735